bin1.mdl (vicru93/Community-scale-metabolic-modelling-in-AD): genome-scale metabolic model of an organism or community that the file does not name
File bin1.mdl.xml in the GitHub repository vicru93/Community-scale-metabolic-modelling-in-AD.

The model has 976 reactions, 940 metabolites and 1044 genes. Metabolites by compartment: cytosol 836, extracellular space 104.
The model file names no subsystems; reactions are grouped by the subsystem or pathway that their identifiers have in BiGG, VMH, KEGG or MetaCyc, so a group may be only a fragment of its pathway.

Subsystems (reactions, genes):
- Exchange and demand reactions: 106, 0
- Reactions with no subsystem: 88, 256
- Glycerophospholipid metabolism: 73, 20
- Transport: 60, 88
- Pyrimidine metabolism: 51, 58
- Purine metabolism: 50, 51
- Fatty acid biosynthesis: 34, 24
- Arginine and proline metabolism: 23, 40
- Phenylalanine, tyrosine and tryptophan biosynthesis: 20, 29
- Glycine, serine and threonine metabolism: 19, 43
- Transport, Inner Membrane: 19, 31
- Cysteine and methionine metabolism: 18, 33
- Glycolysis / Gluconeogenesis: 17, 41
- Valine, leucine and isoleucine biosynthesis: 14, 20
- Porphyrin and chlorophyll metabolism: 14, 5
- Folate biosynthesis: 13, 19
- Nicotinate and nicotinamide metabolism: 13, 17
- Pantothenate and CoA biosynthesis: 12, 14
- Lipopolysaccharide biosynthesis: 12, 2
- Histidine metabolism: 11, 18
- Alanine, aspartate and glutamate metabolism: 11, 30
- Terpenoid backbone biosynthesis: 11, 12
- Galactose metabolism: 10, 12
- Ubiquinone and other terpenoid-quinone biosynthesis: 10, 8
- Riboflavin metabolism: 9, 7
- One carbon pool by folate: 9, 8
- Inorganic Ion Transport and Metabolism: 9, 9
- Lysine biosynthesis: 9, 12
- Pentose phosphate pathway: 8, 16
- Amino sugar and nucleotide sugar metabolism: 8, 13
- Pyruvate metabolism: 8, 15
- Thiamine metabolism: 7, 9
- Cell Envelope Biosynthesis: 7, 5
- biotin biosynthesis I: 7, 8
- Peptidoglycan biosynthesis: 6, 8
- Murein Recycling: 6, 34
- Citrate cycle (TCA cycle): 6, 12
- Fructose and mannose metabolism: 6, 17
- Transport, extracellular: 6, 16
- Glyoxylate and dicarboxylate metabolism: 6, 16
- Cofactor and Prosthetic Group Biosynthesis: 6, 0
- Nitrogen metabolism: 5, 6
- Alternate Carbon Metabolism: 5, 12
- Starch and sucrose metabolism: 5, 8
- Oxidative Phosphorylation: 5, 5
- Transport, Outer Membrane Porin: 5, 2
- Methane metabolism: 4, 8
- Vitamin B6 metabolism: 4, 7
- superpathway of chorismate metabolism: 4, 1
- molybdenum cofactor biosynthesis: 4, 10
- Glutathione metabolism: 3, 6
- Glycerolipid metabolism: 3, 12
- Streptomycin biosynthesis: 3, 8
- Valine, leucine and isoleucine degradation: 3, 2
- Pentose and glucuronate interconversions: 3, 6
- Sulfur metabolism: 3, 7
- Propanoate metabolism: 3, 6
- D-Glutamine and D-glutamate metabolism: 3, 6
- Amino Acid Metabolism: 2, 2
- Cysteine Metabolism: 2, 6
- Taurine and hypotaurine metabolism: 2, 2
- Transport, Peroxisomal: 2, 4
- Carbon fixation in photosynthetic organisms: 2, 6
- Lipoic acid metabolism: 2, 2
- Murein Biosynthesis: 2, 6
- Lysine degradation: 2, 2
- Transport, Vacuolar: 2, 1
- Citric Acid Cycle: 2, 2
- Tryptophan metabolism: 2, 4
- adenosylcobalamin biosynthesis II (aerobic): 2, 1
- D-Alanine metabolism: 2, 6
- aerobic respiration I (cytochrome c): 2, 3
- glycine betaine biosynthesis IV (from glycine): 2, 0
- methylglyoxal degradation VI: 1, 2
- S-adenosyl-L-methionine cycle I: 1, 1
- (aminomethyl)phosphonate degradation: 1, 4
- D-arabinose degradation II: 1, 2
- Selenoamino acid metabolism: 1, 2
- L-lysine biosynthesis I: 1, 2
- Teichoic acid biosynthesis: 1, 2
- Purine and Pyrimidine Biosynthesis: 1, 2
- superoxide radicals degradation: 1, 2
- Respiration: 1, 2
- Oxidoreduction of electron transfer metabolites: 1, 2
- rubber biosynthesis: 1, 2
- glycerol degradation V: 1, 2
- Tyrosine metabolism: 1, 2
- ophiobolin F biosynthesis: 1, 2
- phenylmercury acetate degradation: 1, 1
- Quinone Biosynthesis: 1, 2
- Selenocompound metabolism: 1, 1
- Carbon fixation pathways in prokaryotes: 1, 2
- Nucleotide Metabolism: 1, 2
- beta-Alanine metabolism: 1, 4
- 9-decynoate biosynthesis: 1, 2
- sedoheptulose bisphosphate bypass: 1, 2
- pyruvate fermentation to ethanol II: 1, 1
- Phenylalanine metabolism: 1, 8
- base-degraded thiamine salvage: 1, 1
- cytidylyl molybdenum cofactor biosynthesis: 1, 1
- pyruvate fermentation to acetate and lactate I: 1, 2
- S-methyl-5'-thioadenosine degradation III: 1, 1
- superpathway of branched chain amino acid biosynthesis: 1, 2
- thiamine diphosphate biosynthesis I (E. coli): 1, 2
- methylerythritol phosphate pathway I: 1, 2
- Entner-Doudoroff pathway III (semi-phosphorylative): 1, 4
- thioredoxin pathway: 1, 2
- thiazole biosynthesis I (facultative anaerobic bacteria): 1, 2
- glycogen degradation I: 1, 4
- thiazole component of thiamine diphosphate biosynthesis I: 1, 6
- Transport, Nuclear: 1, 0
- Nucleotide Salvage Pathway: 1, 0
- Transport, Endoplasmic Reticular: 1, 0
- aminopropanol phosphate biosynthesis II: 1, 0
- L-lysine degradation VII: 1, 0
- Transport, Mitochondrial: 1, 0
- superpathway of (Kdo)2-lipid A biosynthesis: 1, 0
- Threonine and Lysine Metabolism: 1, 0
- Fatty acid elongation: 1, 0
- Fatty Acid Degradation: 1, 0
- superpathway of phospholipid biosynthesis I (bacteria): 1, 0
- Synthesis and degradation of ketone bodies: 1, 0

Biomass reaction GramNegativeBiomass: 0.0121667 DNA + 0.544167 Protein + 0.191167 mRNA + 0.00160004 CoA + 0.00160004 ACP + 0.00160004 NAD + 0.00160004 NADP + 0.00160004 K+ + 0.00160004 Mg + 0.00160004 fe3 + 0.00160004 Ca2+ + 0.00160004 Cl- + 0.00160004 Co2+ + 0.00160004 Cu2+ + 0.00160004 FAD + 0.00160004 Fe2+ + 0.00160004 Mn2+ + 0.00160004 Sulfate + 0.00160004 Zn2+ + 0.00160004 Pyridoxal phosphate + 0.00160004 Riboflavin + 0.00160004 S-Adenosyl-L-methionine + 0.00160004 10-Formyltetrahydrofolate + 0.00160004 Tetrahydrofolate + 0.00160004 5-Methyltetrahydrofolate + 0.00160004 GSH + 0.00160004 Heme + 0.00160004 Siroheme + 0.00160004 Spermidine + 0.00160004 Putrescine + 0.00160004 TPP + 0.00160004 Ubiquinone-8 + 0.00160004 2-Demethylmenaquinone 8 + 0.00160004 Menaquinone 8 + 0.00160004 Calomide + 0.0248035 Stearoylcardiolipin (B. subtilis) + 0.0248035 Phosphatidylglycerol dioctadecanoyl + 0.0248035 phosphatidylethanolamine dioctadecanoyl + 0.0320793 Lauroyl-KDO2-lipid IV(A) + 0.0320793 Bactoprenyl diphosphate + 0.0320793 Peptidoglycan polymer (n subunits) + 40 ATP + 40 H2O => 0.00160004 apo-ACP + 39.9984 Phosphate + 0.00160004 Dimethylbenzimidazole + 0.00160004 Cobinamide + 0.0320793 Peptidoglycan polymer (n-1 subunits) + 40 ADP + 40 H+ + Biomass